Pyruvate Metabolism in Escherichia coli str. K-12 substr. MG1655
Subsystem of iAF1260 with DNA polymerase gene associations (u003f/transcript2flux), a genome-scale metabolic model of Escherichia coli str. K-12 substr. MG1655. It holds 9 reactions and 36 genes.

reaction | equation | compartment | EC | gene rule | PMID
ACKr: acetate kinase | Acetate + ATP <=> Acetyl phosphate + ADP | cytosol | 2.7.2.1 | tdcD [b3115] or ackA [b2296] or purT [b1849] | -
PTAr: phosphotransacetylase | Acetyl CoA + Phosphate <=> Acetyl phosphate + CoA | cytosol | 2.3.1.8 | pta [b2297] or eutD [b2458] | -
ACS: acetyl CoA synthetase | Acetate + ATP + CoA => Acetyl CoA + AMP + Diphosphate | cytosol | 6.2.1.1 | acs [b4069] | -
ACALD: acetaldehyde dehydrogenase acetylating | Acetaldehyde + CoA + NAD+ <=> Acetyl CoA + H + Nicotinamide adenine dinucleotide reduced | cytosol | 1.2.1.10 | mhpF [b0351] or adhE [b1241] | -
ALCD2x: alcohol dehydrogenase ethanol | Ethanol + NAD+ <=> Acetaldehyde + H + Nicotinamide adenine dinucleotide reduced | cytosol | 1.1.1.1 | frmA [b0356] or adhP [b1478] or adhE [b1241] | -
LDH_D: D lactate dehydrogenase | D Lactate + NAD+ <=> H + Nicotinamide adenine dinucleotide reduced + Pyruvate | cytosol | 1.1.1.28 | dld [b2133] or ldhA [b1380] | -
PFL: pyruvate formate lyase | CoA + Pyruvate => Acetyl CoA + Formate | cytosol | 2.3.1.54 | ((pflA [b0902] and pflB [b0903]) and grcA [b2579]) or (pflA [b0902] and pflB [b0903]) or (pflA [b0902] and tdcE [b3114]) or (pflD [b3951] and pflC [b3952]) | -
FHL: Formate hydrogen lyase | Formate + H => CO2 + H2 | cytosol | - | (fdhF [b4079] and (hyfA [b2481] and hyfB [b2482] and hyfC [b2483] and hyfD [b2484] and hyfE [b2485] and hyfF [b2486] and hyfG [b2487] and hyfH [b2488] and hyfI [b2489] and hyfJ [b2490])) or (fdhF [b4079] and (hycG [b2719] and hycF [b2720] and hycE [b2721] and hycD [b2722] and hycC [b2723] and hycB [b2724])) | - Closed in the default model.
OAADC: oxaloacetate decarboxylase | H + Oxaloacetate => CO2 + Pyruvate | cytosol | 4.1.1.3 | eda [b1850] | -